One subsystem of Lactobacillus plantarum strain BLS41 (Tjmoutinho/Lactobacillus), a genome-scale metabolic model of Lactiplantibacillus plantarum: 6 reactions and 1 gene.
The model file names no subsystems; reactions are grouped by the subsystem or pathway that their identifiers have in BiGG, VMH, KEGG or MetaCyc, so a group may be only a fragment of its pathway.

1. hydroxycinnamoyl-CoA:anthocyanidin 3,5-diglucoside 5-O-glucoside-6'''-O-hydroxycinnamoyltransferase, EC 2.3.1.153
   4-Coumaroyl-CoA + Pelargonin ⇌ CoA + Pelargonidin 3-O-beta-D-glucoside 5-O-(6-coumaroyl-beta-D-glucoside)  (cytosol)
   Genes: 1590_._468_._peg_._2378

2. hydroxycinnamoyl-CoA:anthocyanidin 3,5-diglucoside 5-O-glucoside-6'''-O-hydroxycinnamoyltransferase, EC 2.3.1.153
   Caffeoyl-CoA + Cyanin ⇌ CoA + Cyanidin 3-glucoside 5-caffeoylglucoside  (cytosol)
   Genes: 1590_._468_._peg_._2378

3. hydroxycinnamoyl-CoA:anthocyanidin 3,5-diglucoside 5-O-glucoside-6'''-O-hydroxycinnamoyltransferase, EC 2.3.1.153
   Caffeoyl-CoA + Delphin ⇌ CoA + Delphinidin 3-glucoside 5-caffoyl-glucoside  (cytosol)
   Genes: 1590_._468_._peg_._2378

4. hydroxycinnamoyl-CoA:anthocyanidin 3,5-diglucoside 5-O-glucoside-6'''-O-hydroxycinnamoyltransferase, EC 2.3.1.153
   4-Coumaroyl-CoA + Delphin ⇌ CoA + Delphinidin 3-O-beta-D-glucoside 5-O-(6-coumaroyl-beta-D-glucoside)  (cytosol)
   Genes: 1590_._468_._peg_._2378

5. hydroxycinnamoyl-CoA:anthocyanidin 3,5-diglucoside 5-O-glucoside-6'''-O-hydroxycinnamoyltransferase, EC 2.3.1.153
   Caffeoyl-CoA + Pelargonin ⇌ CoA + Pelargonidin 3-glucoside 5-caffeoylglucoside  (cytosol)
   Genes: 1590_._468_._peg_._2378

6. hydroxycinnamoyl-CoA:anthocyanidin 3,5-diglucoside 5-O-glucoside-6'''-O-hydroxycinnamoyltransferase, EC 2.3.1.153
   4-Coumaroyl-CoA + Cyanin ⇌ CoA + Cyanidin 3-O-beta-D-glucoside 5-O-(6-coumaroyl-beta-D-glucoside)  (cytosol)
   Genes: 1590_._468_._peg_._2378

Subsystem: Anthocyanin biosynthesis